329854.0 (lanl/friendlyNets): Methane metabolism
Organism: Bacteroides intestinalis
4 reactions and 5 genes.
The model file names no subsystems; reactions are grouped by the subsystem or pathway that their identifiers have in BiGG, VMH, KEGG or MetaCyc, so a group may be only a fragment of its pathway.

reaction | equation | compartment | EC | gene rule | PMID
rxn04791_c0: S-(hydroxymethyl)glutathione synthase | Formaldehyde + GSH ⇌ S-(Hydroxymethyl)glutathione | cytosol | 4.4.1.22 | - | -
rxn00545_c0: ATP:D-fructose-6-phosphate 1-phosphotransferase | D-fructose-6-phosphate + ATP → D-fructose-1,6-bisphosphate + ADP + H+ | cytosol | 2.7.1.11 | UCB39861.1 or UCB40542.1 | -
rxn00549_c0: D-Fructose-1,6-bisphosphate 1-phosphohydrolase | H2O + D-fructose-1,6-bisphosphate → Phosphate + D-fructose-6-phosphate | cytosol | 3.1.3.11 | UCB39235.1 | -
rxn00786_c0: D-fructose-1,6-bisphosphate D-glyceraldehyde-3-phosphate-lyase (glycerone-phosphate-forming) | D-fructose-1,6-bisphosphate ⇌ Glycerone-phosphate + Glyceraldehyde3-phosphate | cytosol | 4.1.2.13 | UCB38221.1 or UCB37899.1 | -

Genes: UCB39861.1, UCB40542.1, UCB39235.1, UCB38221.1, UCB37899.1